One subsystem of TequiWA (maureencarey/paradigm), a genome-scale metabolic model of an organism or community that the file does not name: 3 reactions and 3 genes.
The model file names no subsystems; reactions are grouped by the subsystem or pathway that their identifiers have in BiGG, VMH, KEGG or MetaCyc, so a group may be only a fragment of its pathway.

reaction | equation | compartment | EC | gene rule | PMID
S Adenosyl L methionine reversible transport  mitochondrial | S-Adenosyl-L-methionine [cytosol] => S-Adenosyl-L-methionine [mitochondrion] | several | - | BEWA_013510-t26_1-p1 | -
Glutamate transport  uniporter   mitochondrial | L-Glutamate [cytosol] => L-Glutamate [mitochondrion] | several | - | BEWA_024090-t26_1-p1 | -
CoA transporter  mitochondrial   irreversible | CoA [cytosol] => CoA [mitochondrion] | several | - | BEWA_014510-t26_1-p1 | -

Genes: BEWA_013510-t26_1-p1, BEWA_024090-t26_1-p1, BEWA_014510-t26_1-p1

Subsystem: Transport, Mitochondrial